Intracellular source/sink in an organism or community that the file does not name
Subsystem of model_PC (akey7/RBC-GEM-akey7), a genome-scale metabolic model of an organism or community that the file does not name. It holds 1 reaction.
The model file names no subsystems; reactions are grouped by the subsystem or pathway that their identifiers have in BiGG, VMH, KEGG or MetaCyc, so a group may be only a fragment of its pathway.

Boundary reactions, cytosol, both ways: Calcium.